A KEGG organism pathway
Organism: Yersinia pseudotuberculosis YPIII (serotype O:3) (Prokaryotes > Bacteria > Enterobacteria > Yersinia)
The steps and any description are KEGG's general ones. This genome's genes are matched to them by orthology.

Genes:
- YPK_0303: preprotein translocase, SecY subunit [K03076]
- YPK_0333: preprotein translocase, SecE subunit [K03073]
- YPK_3733: preprotein translocase, SecG subunit [K03075]
- YPK_3262: protein-export membrane protein SecD [K03072]
- YPK_3261: protein-export membrane protein SecF [K03074]
- YPK_3263: preprotein translocase, YajC subunit [K03210]
- YPK_4246: 60 kDa inner membrane insertion protein [K03217]
- YPK_3509: preprotein translocase, SecA subunit [K03070; EC 7.4.2.8]
- YPK_4138: protein-export protein SecB [K03071]
- YPK_3510: secretion monitor family proten [K13301]
- YPK_3365: signal recognition particle protein [K03106; EC 3.6.5.4]
- YPK_3979: signal recognition particle-docking protein FtsY [K03110]
- YPK_3942: twin-arginine translocation protein, TatA/E family subunit [K03116]
- YPK_3941: twin-arginine translocation protein, TatB subunit [K03117]
- YPK_3940: Sec-independent protein translocase, TatC subunit [K03118]
- YPK_3028: twin-arginine translocation protein, TatA/E family subunit [K03425]
- YPK_1188: signal peptidase I [K03100; EC 3.4.21.89]
- YPK_3587: lipoprotein signal peptidase [K03101; EC 3.4.23.36]

Name of this pathway: Protein export - Yersinia pseudotuberculosis YPIII (serotype O:3)
KEGG pathway ypy03060
Class: Genetic Information Processing > Folding, sorting and degradation
